EMBL GEMs Cutibacterium granulosum DSM 20700: Tyrosine, Tryptophan, and Phenylalanine Metabolism
Organism: Cutibacterium granulosum DSM 20700
16 reactions and 11 genes.
The model file names no subsystems; reactions are grouped by the subsystem or pathway that their identifiers have in BiGG, VMH, KEGG or MetaCyc, so a group may be only a fragment of its pathway.

reaction | equation | compartment | EC | gene rule | PMID
3-deoxy-D-arabino-heptulosonate 7-phosphate synthetase | D-Erythrose 4-phosphate + H2O + Phosphoenolpyruvate => 2-Dehydro-3-deoxy-D-arabino-heptonate 7-phosphate + Phosphate | cytosol | 2.5.1.54 | WP_021104289.1 | -
3-dehydroquinate synthase | 2-Dehydro-3-deoxy-D-arabino-heptonate 7-phosphate => 3-Dehydroquinate + Phosphate | cytosol | 4.2.3.4 | WP_036957407.1 | -
3-dehydroquinate dehydratase, irreversible | 3-Dehydroquinate => 3-Dehydroshikimate + H2O | cytosol | 4.2.1.10 | WP_036902701.1 | -
Shikimate dehydrogenase | 3-Dehydroshikimate + H+ + NADPH <=> NADP+ + Shikimate | cytosol | 1.1.1.282 | WP_051167152.1 | -
Shikimate kinase | ATP + Shikimate => ADP + H+ + Shikimate 5-phosphate | cytosol | 2.7.1.71 | WP_021105578.1 | -
3-phosphoshikimate 1-carboxyvinyltransferase | Phosphoenolpyruvate + Shikimate 5-phosphate <=> 5-O-(1-Carboxyvinyl)-3-phosphoshikimate + Phosphate | cytosol | 2.5.1.19 | WP_021103437.1 | -
Chorismate synthase | 5-O-(1-Carboxyvinyl)-3-phosphoshikimate => Chorismate + Phosphate | cytosol | 4.2.3.5 | WP_021103337.1 | -
Anthranilate synthase | Chorismate + L-Glutamine => Anthranilate + L-Glutamate + H+ + Pyruvate | cytosol | 4.1.3.27 | - | -
Anthranilate phosphoribosyltransferase | Anthranilate + 5-Phospho-alpha-D-ribose 1-diphosphate => Diphosphate + N-(5-Phospho-D-ribosyl)anthranilate | cytosol | 2.4.2.18 | - | -
Phosphoribosylanthranilate isomerase (irreversible) | N-(5-Phospho-D-ribosyl)anthranilate => 1-(2-Carboxyphenylamino)-1-deoxy-D-ribulose 5-phosphate | cytosol | 5.3.1.24 | WP_051167158.1 | -
Indole-3-glycerol-phosphate synthase | 1-(2-Carboxyphenylamino)-1-deoxy-D-ribulose 5-phosphate + H+ => C'-(3-Indolyl)-glycerol 3-phosphate + CO2 + H2O | cytosol | 4.1.1.48 | - | -
Tryptophan synthase (indoleglycerol phosphate) | C'-(3-Indolyl)-glycerol 3-phosphate + L-Serine => Glyceraldehyde 3-phosphate + H2O + L-Tryptophan | cytosol | 4.2.1.20 | WP_021103975.1 | -
Tryptophanase (L-tryptophan) | H2O + L-Tryptophan <=> Indole + Ammonium + Pyruvate | cytosol | 4.1.99.1 | - | -
Tryptophan synthase (indole) | Indole + L-Serine => H2O + L-Tryptophan | cytosol | 4.2.1.20 | WP_021103975.1 | -
Phenylalanine transaminase | 2-Oxoglutarate + L-Phenylalanine <=> L-Glutamate + Phenylpyruvate | cytosol | 2.6.1.9 | WP_021103134.1 or WP_021104521.1 | -
Tyrosine transaminase | 2-Oxoglutarate + L-Tyrosine <=> 3-(4-Hydroxyphenyl)pyruvate + L-Glutamate | cytosol | 2.6.1.1, 2.6.1.5, 2.6.1.57 | WP_021103134.1 or WP_021104521.1 | -

Genes: WP_021103337.1, WP_021104289.1, WP_036957407.1, WP_036902701.1, WP_021103134.1, WP_021104521.1, WP_051167158.1, WP_021103437.1, WP_051167152.1, WP_021105578.1, WP_021103975.1